# Degradation of aromatic compounds - Cardiobacterium hominis
KEGG pathway chj01220
Organism: Cardiobacterium hominis (Prokaryotes > Bacteria > other Gammaproteobacteria > Cardiobacterium)
Genes are placed on KEGG's reference pathway by orthology. The organism may not use every step.
Only part of this genome's gene assignments is listed here.
Class: Pathway map

Microorganisms are known to be capable of degrading diverse chemical substances including man-made chemicals in the environment that are mostly aromatic compounds. This diagram illustrates combination patterns of reaction modules for biodegradation of aromatic compounds, consisting of three main types of ring dihydroxylation modules, followed by meta- or ortho-cleavage modules, together with an optional preprocessing module for converting methyl group to carboxyl group on the aromatic ring.

Reactions:
- 2-Hydroxymuconate <=> gamma-Oxalocrotonate (R03966, EC 5.3.2.6). Catalysed by 4-oxalocrotonate tautomerase: ywhB (NCTC10426_01148).
- Acetaldehyde => Acetyl-CoA. Acetaldehyde + CoA + NAD+ <=> Acetyl-CoA + NADH + H+ (R00228, EC 1.2.1.10). Catalysed by acetaldehyde dehydrogenase / alcohol dehydrogenase: adhE (NCTC10426_01232).
- 2-Hydroxy-5-methyl-cis,cis-muconate <=> 2-Oxo-5-methyl-cis-muconate (R05389, EC 5.3.2.6). Catalysed by 4-oxalocrotonate tautomerase: ywhB.
- 2-Oxo-2,3-dihydrofuran-5-acetate => 3-Oxoadipate. 2-Oxo-2,3-dihydrofuran-5-acetate + H2O <=> 3-Oxoadipate (R02991, EC 3.1.1.24). Catalysed by 3-oxoadipate enol-lactonase: catD_2 (NCTC10426_01900).
- 2-Carboxy-2,5-dihydro-5-oxofuran-2-acetate => 2-Oxo-2,3-dihydrofuran-5-acetate. 2-Carboxy-2,5-dihydro-5-oxofuran-2-acetate <=> 2-Oxo-2,3-dihydrofuran-5-acetate + CO2 (R03470, EC 4.1.1.44). Catalysed by 4-carboxymuconolactone decarboxylase: NCTC10426_02290.
- 1-Hydroxymethylnaphthalene => 1-Naphthaldehyde. 1-Hydroxymethylnaphthalene + NAD+ <=> 1-Naphthaldehyde + NADH + H+ (R06917, EC 1.1.1.1). Catalysed by acetaldehyde dehydrogenase / alcohol dehydrogenase: adhE.
- (2-Naphthyl)methanol => 2-Naphthaldehyde. (2-Naphthyl)methanol + NAD+ <=> 2-Naphthaldehyde + NADH + H+ (R06927, EC 1.1.1.1). Catalysed by acetaldehyde dehydrogenase / alcohol dehydrogenase: adhE.
